AGORA2 Streptococcus oralis SK100: NAD metabolism
Organism: Streptococcus oralis SK100
14 reactions and 16 genes.

reaction | equation | compartment | EC | gene rule | PMID
NADK: NAD Kinase | ATP + NAD+ => ADP + H+ + NADP+ | cytosol | 2.7.1.23 | HMPREF1114_RS05155 | -
NADK2: NAD kinase (dTTP) | dTTP + NAD+ => dTDP + H+ + NADP+ | cytosol | 2.7.1.23 | HMPREF1114_RS05155 | -
NMNAT: nicotinamide-nucleotide adenylyltransferase | ATP + H+ + NMN => NAD+ + Diphosphate | cytosol | 2.7.7.1, 2.7.7.18 | HMPREF1114_RS06415 or HMPREF1114_RS09615 | -
NMNPH: NMN phosphatase | ADP + H+ + NMN => ATP + N-Ribosylnicotinamide | cytosol | 3.1.3.2 | HMPREF1114_RS06415 or HMPREF1114_RS04905 | -
PNP: Purine-Nucleoside Phosphorylase | phosphate + N-Ribosylnicotinamide <=> H+ + Nicotinamide + alpha-D-Ribose 1-phosphate | cytosol | 2.4.2.-, 2.4.2.1 | (HMPREF1114_RS06255 or HMPREF1114_RS06245) or HMPREF1114_RS06255 or (WP_000143377.1 or WP_000022091.1) | -
NNAM: nicotinamidase | H2O + Nicotinamide => Nicotinate + Ammonium | cytosol | 3.5.1.19 | HMPREF1114_RS10190 | -
NAPRT: NAPRTase | H+ + Nicotinate + 5-Phospho-alpha-D-ribose 1-diphosphate => Nicotinate D-ribonucleotide + Diphosphate | cytosol | 2.4.2.11 | WP_000283138.1 or HMPREF1114_RS02920 | -
NNATr: Nicotinate-Nucleotide Adenylyltransferase | ATP + H+ + Nicotinate D-ribonucleotide => Deamino-NAD+ + Diphosphate | cytosol | 2.7.7.1, 2.7.7.18 | 1095740.3.1358.peg | -
NADS1: NAD synthase (nh3) | ATP + Deamino-NAD+ + Ammonium => AMP + H+ + NAD+ + Diphosphate | cytosol | 6.3.1.5, 6.3.5.1 | 1095740.3.47.peg | -
NADS2: NAD Synthase (Glutamine-Hydrolysing) | ATP + Deamino-NAD+ + L-glutamine + H2O => AMP + L-glutamate + H+ + NAD+ + Diphosphate | cytosol | 6.3.5.1 | WP_000361222.1 | -
NNDMBRT: Nicotinate-nucleotide dimethylbenzimidazole phosphoribosyltransferase | 5,6-Dimethylbenzimidazole + Nicotinate D-ribonucleotide => N1-(5-Phospho-alpha-D-ribosyl)-5,6-dimethylbenzimidazole + H+ + Nicotinate | cytosol | 2.4.2.21 | - | -
NP1_r: nucleotide phosphatase | H+ + Nicotinate + alpha-D-Ribose 1-phosphate <=> Nicotinate D-ribonucleoside + phosphate | cytosol | 2.4.2.1 | (HMPREF1114_RS06255 or HMPREF1114_RS06245) or (WP_000022091.1 or WP_000143377.1) | -
NT5C: Nicotinate D-Ribonucleotide Phosphohydrolase | H2O + Nicotinate D-ribonucleotide => Nicotinate D-ribonucleoside + phosphate | cytosol | 3.1.3.-, 3.1.3.5 | HMPREF1114_RS07270 | -
NPR: NADH peroxidase | Hydrogen peroxide + H+ + NADH => 2 H2O + NAD+ | cytosol | - | HMPREF1114_RS10720 or HMPREF1114_RS10720 | -